Peptide metabolism in Salmonella enterica subsp enterica serovar Agona str 17 H 06
Subsystem of AGORA2 Salmonella enterica subsp enterica serovar Agona str 17 H 06, a genome-scale metabolic model of Salmonella enterica subsp enterica serovar Agona str 17 H 06, version 2.01. It holds 18 reactions and 9 genes.

1. Hydrolysis of L-alanyl-L-aspartate, EC 3.4.11.23
   L-alanyl-L-aspartate + Water ⇌ L-alanine + L-aspartate  (cytosol)
   Genes: (WP_001018214.1 or SA17_RS26880) or SA17_RS27650 or SA17_RS21215 or SA17_RS23685 or SA17_RS11065 or (SA17_RS25145 or WP_000133541.1) or (SA17_RS24005 or SA17_RS11065)
   MetaNetX MNXR63966

2. Hydrolysis of L-alanyl-L-glutamine, EC 3.4.11.23
   L-alanyl-L-glutamine + Water ⇌ L-alanine + L-glutamine  (cytosol)
   Genes: (SA17_RS26880 or WP_001018214.1) or SA17_RS27650 or SA17_RS21215 or SA17_RS23685 or SA17_RS11065 or (WP_000133541.1 or SA17_RS25145) or (SA17_RS11065 or SA17_RS24005)
   MetaNetX MNXR63967

3. Hydrolysis of L-alanyl-L-glutamate, EC 3.4.11.23
   L-alanyl-L-glutamate + Water ⇌ L-alanine + L-glutamate  (cytosol)
   Genes: (SA17_RS26880 or WP_001018214.1) or SA17_RS27650 or SA17_RS21215 or SA17_RS23685 or SA17_RS11065 or (SA17_RS25145 or WP_000133541.1) or (SA17_RS11065 or SA17_RS24005)
   MetaNetX MNXR46338

4. Hydrolysis of L-alanylglycine, EC 3.4.11.23
   L-alanylglycine + Water ⇌ L-alanine + Glycine  (cytosol)
   Genes: (SA17_RS26880 or WP_001018214.1) or SA17_RS27650 or SA17_RS21215 or SA17_RS23685 or SA17_RS11065 or (WP_000133541.1 or SA17_RS25145) or (SA17_RS24005 or SA17_RS11065)
   MetaNetX MNXR63968

5. Hydrolysis of L-alanyl-L-histidine, EC 3.4.11.23
   L-alanyl-L-histidine + Water ⇌ L-alanine + L-histidine  (cytosol)
   Genes: (WP_001018214.1 or SA17_RS26880) or SA17_RS27650 or SA17_RS21215 or SA17_RS23685 or SA17_RS11065 or (WP_000133541.1 or SA17_RS25145) or (SA17_RS11065 or SA17_RS24005)
   MetaNetX MNXR63969

6. Hydrolysis of L-alanyl-L-leucine, EC 3.4.11.23
   L-alanyl-L-leucine + Water ⇌ L-alanine + L-leucine  (cytosol)
   Genes: (SA17_RS26880 or WP_001018214.1) or SA17_RS27650 or SA17_RS21215 or SA17_RS23685 or SA17_RS11065 or (SA17_RS25145 or WP_000133541.1) or (SA17_RS11065 or SA17_RS24005)
   MetaNetX MNXR14387

7. Hydrolysis of L-alanyl-L-threonine, EC 3.4.11.23
   L-alanyl-L-threonine + Water ⇌ L-alanine + L-threonine  (cytosol)
   Genes: (WP_001018214.1 or SA17_RS26880) or SA17_RS27650 or SA17_RS21215 or SA17_RS23685 or SA17_RS11065 or (WP_000133541.1 or SA17_RS25145) or (SA17_RS24005 or SA17_RS11065)
   MetaNetX MNXR80879

8. Hydrolysis of L-methionyl-L-alanine, EC 3.4.11.23
   Water + L-methionyl-L-alanine ⇌ L-alanine + L-methionine  (cytosol)
   Genes: (SA17_RS26880 or WP_001018214.1) or SA17_RS27650 or SA17_RS21215 or SA17_RS23685 or SA17_RS11065 or (WP_000133541.1 or SA17_RS25145) or (SA17_RS11065 or SA17_RS24005)
   MetaNetX MNXR80876

9. Hydrolysis of Glycyl-L-methionine, EC 3.4.11.23
   Glycyl-L-methionine + Water ⇌ Glycine + L-methionine  (cytosol)
   Genes: (WP_001018214.1 or SA17_RS26880) or SA17_RS27650 or SA17_RS21215 or SA17_RS23685 or SA17_RS11065 or (WP_000133541.1 or SA17_RS25145) or (SA17_RS24005 or SA17_RS11065)
   MetaNetX MNXR63965

10. Hydrolysis of Glycyl-L-asparagine, EC 3.4.11.23
   Glycyl-L-asparagine + Water ⇌ L-asparagine + Glycine  (cytosol)
   Genes: (SA17_RS26880 or WP_001018214.1) or SA17_RS27650 or SA17_RS21215 or SA17_RS23685 or SA17_RS11065 or (SA17_RS25145 or WP_000133541.1) or (SA17_RS24005 or SA17_RS11065)
   MetaNetX MNXR63971

11. Hydrolysis of Glycyl-L-aspartate, EC 3.4.11.23
   Glycyl-L-aspartate + Water ⇌ L-aspartate + Glycine  (cytosol)
   Genes: (SA17_RS26880 or WP_001018214.1) or SA17_RS27650 or SA17_RS21215 or SA17_RS23685 or SA17_RS11065 or (WP_000133541.1 or SA17_RS25145) or (SA17_RS24005 or SA17_RS11065)
   MetaNetX MNXR63975

12. Hydrolysis of Glycyl-L-glutamine, EC 3.4.11.23
   Glycyl-L-glutamine + Water ⇌ L-glutamine + Glycine  (cytosol)
   Genes: (WP_001018214.1 or SA17_RS26880) or SA17_RS27650 or SA17_RS21215 or SA17_RS23685 or SA17_RS11065 or (SA17_RS25145 or WP_000133541.1) or (SA17_RS24005 or SA17_RS11065)
   MetaNetX MNXR63972

13. Hydrolysis of Glycyl-L-glutamate, EC 3.4.11.23
   Glycyl-L-glutamate + Water ⇌ L-glutamate + Glycine  (cytosol)
   Genes: (WP_001018214.1 or SA17_RS26880) or SA17_RS27650 or SA17_RS21215 or SA17_RS23685 or SA17_RS11065 or (SA17_RS25145 or WP_000133541.1) or (SA17_RS24005 or SA17_RS11065)
   MetaNetX MNXR63973

14. Hydrolysis of Glycylleucine, EC 3.4.11.2
   Glycylleucine + Water ⇌ Glycine + L-leucine  (cytosol)
   Genes: (SA17_RS26880 or WP_001018214.1) or SA17_RS27650 or SA17_RS21215 or SA17_RS23685 or SA17_RS11065 or (WP_000133541.1 or SA17_RS25145) or (SA17_RS11065 or SA17_RS24005)
   MetaNetX MNXR100349

15. Hydrolysis of Glycylphenylalanine, EC 3.4.11.2
   Glycylphenylalanine + Water ⇌ Glycine + L-phenylalanine  (cytosol)
   Genes: (WP_001018214.1 or SA17_RS26880) or SA17_RS27650 or SA17_RS21215 or SA17_RS23685 or SA17_RS11065 or (SA17_RS25145 or WP_000133541.1) or (SA17_RS11065 or SA17_RS24005)
   MetaNetX MNXR100357

16. Hydrolysis of Prolylglycine, EC 3.4.13.18
   Glycylproline + Water ⇌ Glycine + L-proline  (cytosol)
   Genes: (SA17_RS26880 or WP_001018214.1) or SA17_RS27650 or SA17_RS21215 or SA17_RS23685 or SA17_RS11065 or (SA17_RS25145 or WP_000133541.1) or (SA17_RS11065 or SA17_RS24005)
   MetaNetX MNXR100360

17. Hydrolysis of Glycyl-L-tyrosine, EC 3.4.11.23
   Glycyl-L-tyrosine + Water ⇌ Glycine + L-tyrosine  (cytosol)
   Genes: (SA17_RS26880 or WP_001018214.1) or SA17_RS27650 or SA17_RS21215 or SA17_RS23685 or SA17_RS11065 or (SA17_RS25145 or WP_000133541.1) or (SA17_RS11065 or SA17_RS24005)
   MetaNetX MNXR29607

18. Gly-Cys aminopeptidase
   Gly-Cys + Water → L-cysteine + Glycine  (cytosol)
   Genes: (SA17_RS26880 or WP_001018214.1) or SA17_RS27650 or SA17_RS21215 or SA17_RS23685 or SA17_RS11065 or (SA17_RS25145 or WP_000133541.1) or (SA17_RS24005 or SA17_RS11065)
   MetaNetX MNXR29604